One subsystem of blankName (saracardoso/Metabolic_Models), a genome-scale metabolic model of Homo sapiens: 4034 reactions and 586 genes (part 10 of 20).

reaction | equation | compartment | EC | gene rule | PMID
MAR05437 | 2 Na+ [extracellular] + tauroursodeoxycholate [extracellular] → 2 Na+ [cytosol] + tauroursodeoxycholate [cytosol] | several | - | SLC10A1 or SLC10A2 | 11076396, 11819755, 17404808, 6384004 Closed in the default model.
MAR05438 | glycoursodeoxycholate [extracellular] + 2 Na+ [extracellular] → glycoursodeoxycholate [cytosol] + 2 Na+ [cytosol] | several | - | SLC10A1 or SLC10A2 | 11076396, 11819755, 17404808, 6384004 Closed in the default model.
MAR05440 | bilirubin [extracellular] → bilirubin [cytosol] | several | - | - | 12883891, 12856180, 11023036, 1554704, 18021224, 4553030, 793184, 8725559, 8781017, 12739169 Closed in the default model.
MAR05993 | citrate [extracellular] + H+ [extracellular] → citrate [cytosol] + H+ [cytosol] | several | - | - | - Closed in the default model.
MAR05994 | citrate [extracellular] + Na+ [extracellular] → citrate [cytosol] + Na+ [cytosol] | several | - | SLC13A2 or SLC13A5 | - Closed in the default model.
MAR05995 | citrate [extracellular] + 2 Na+ [extracellular] → citrate [cytosol] + 2 Na+ [cytosol] | several | - | SLC13A2 | - Closed in the default model.
MAR05996 | citrate [extracellular] + 3 Na+ [extracellular] → citrate [cytosol] + 3 Na+ [cytosol] | several | - | SLC7A6 or SLC13A3 | 12739168, 12915942 Closed in the default model.
MAR05997 | citrate [extracellular] + 4 Na+ [extracellular] → citrate [cytosol] + 4 Na+ [cytosol] | several | - | SLC13A5 | 12915942
MAR06057 | Na+ [extracellular] + Pi [extracellular] → Na+ [cytosol] + Pi [cytosol] | several | - | SLC17A1 | 12811560 Closed in the default model.
MAR06247 | prostaglandin F2alpha [extracellular] → prostaglandin F2alpha [cytosol] | several | - | SLC22A2 or SLC22A3 or SLCO2A1 or SLC22A1 | 12883891, 12856180, 11023036, 1554704, 18021224, 4553030, 793184, 8725559, 8781017, 12739169 Closed in the default model.
MAR06252 | 20-hydroxy-arachidonate [cytosol] → 20-hydroxy-arachidonate [extracellular] | several | - | - | 12883891, 12856180, 11023036, 1554704, 18021224, 4553030, 793184, 8725559, 8781017, 12739169 Closed in the default model.
MAR06266 | prostaglandin D2 [extracellular] → prostaglandin D2 [cytosol] | several | - | SLCO2A1 | 12883891, 12856180, 11023036, 1554704, 18021224, 4553030, 793184, 8725559, 8781017, 12739169 Closed in the default model.
MAR06406 | ATP [cytosol] + H2O [cytosol] + lipoic acid [extracellular] + 2 Na+ [extracellular] → ADP [cytosol] + H+ [cytosol] + lipoic acid [cytosol] + 2 Na+ [cytosol] + Pi [cytosol] | several | - | SLC5A6 | 16415531
MAR06424 | alpha-tocotrienol [cytosol] ⇌ alpha-tocotrienol [extracellular] | several | - | - | -
MAR06439 | gamma-tocotrienol [extracellular] → gamma-tocotrienol [cytosol] | several | - | - | -
MAR06440 | gamma-tocotrienol [cytosol] → gamma-tocotrienol [endoplasmic reticulum] | several | - | - | - Closed in the default model.
MAR06462 | gamma-tocopherol [cytosol] ⇌ gamma-tocopherol [extracellular] | several | - | - | -
MAR06474 | alpha-tocopherol [cytosol] ⇌ alpha-tocopherol [extracellular] | several | - | NPC1L1 and SCARB1 | -
MAR06512 | FAD [cytosol] ⇌ FAD [extracellular] | several | - | MTREX or PHPT1 or MTMR1 or PLPP1 or TRNT1 or MTMR2 or SGPP1 or MTMR6 or PLPP2 or PLPP3 or SGPP2 | 14977409, 17466261
MAR06516 | hydrogen-cyanide [cytosol] ⇌ hydrogen-cyanide [extracellular] | several | - | - | -
MAR06628 | retinol [extracellular] → retinol [cytosol] | several | - | (RBP1 and STRA6 and RBP4) or (RBP2 and STRA6 and RBP4) | -
MAR06629 | retinol [cytosol] ⇌ retinol [endoplasmic reticulum] | several | - | - | -
MAR07109 | benzo[a]pyrene [extracellular] → benzo[a]pyrene [cytosol] | several | - | - | -
MAR07111 | naphthalene [extracellular] → naphthalene [cytosol] | several | - | - | -
MAR07113 | aflatoxin B1 [extracellular] → aflatoxin B1 [cytosol] | several | - | - | -
MAR07115 | trichloroethene [extracellular] → trichloroethene [cytosol] | several | - | - | -
MAR07117 | bromobenzene [extracellular] → bromobenzene [cytosol] | several | - | - | -
MAR07119 | 7,12-dimethylbenz[a]anthracene [extracellular] → 7,12-dimethylbenz[a]anthracene [cytosol] | several | - | - | -
MAR07121 | 4-(n-nitrosomethylamino)-1-(3-pyridyl)-1-butanone [extracellular] → 4-(n-nitrosomethylamino)-1-(3-pyridyl)-1-butanone [cytosol] | several | - | - | -
MAR07123 | 1-nitronaphthalene [extracellular] → 1-nitronaphthalene [cytosol] | several | - | - | -
MAR07125 | 1,1-dichloroethylene [extracellular] → 1,1-dichloroethylene [cytosol] | several | - | - | -
MAR07127 | 1,2-dibromoethane [extracellular] → 1,2-dibromoethane [cytosol] | several | - | - | -
MAR07223 | heparan sulfate proteoglycan [Golgi apparatus] → heparan sulfate proteoglycan [extracellular] | several | - | - | -
MAR07224 | heparan sulfate proteoglycan [extracellular] → heparan sulfate proteoglycan [lysosome] | several | - | - | -
MAR07253 | xylitol [cytosol] ⇌ xylitol [extracellular] | several | - | - | -
MAR07372 | keratan sulfate I [Golgi apparatus] → keratan sulfate I [extracellular] | several | - | - | -
MAR07374 | keratan sulfate I [extracellular] → keratan sulfate I [lysosome] | several | - | - | -
MAR07453 | keratan sulfate II (core 2-linked) [Golgi apparatus] → keratan sulfate II (core 2-linked) [extracellular] | several | - | - | -
MAR07454 | keratan sulfate II (core 2-linked) [extracellular] → keratan sulfate II (core 2-linked) [lysosome] | several | - | - | -
MAR07482 | keratan sulfate II (core 4-linked) [Golgi apparatus] → keratan sulfate II (core 4-linked) [extracellular] | several | - | - | -
MAR07483 | keratan sulfate II (core 4-linked) [extracellular] → keratan sulfate II (core 4-linked) [lysosome] | several | - | - | -
MAR07499 | chondroitin sulfate A (GalNAc4S-GlcA) proteoglycan [Golgi apparatus] → chondroitin sulfate A (GalNAc4S-GlcA) proteoglycan [extracellular] | several | - | SLC29A2 | - Closed in the default model.
MAR07500 | chondroitin sulfate A (GalNAc4S-GlcA) proteoglycan [extracellular] → chondroitin sulfate A (GalNAc4S-GlcA) proteoglycan [lysosome] | several | - | - | -
MAR07511 | chondroitin sulfate B - dermatan sulfate (IdoA2S-GalNAc4S) proteoglycan [Golgi apparatus] → chondroitin sulfate B - dermatan sulfate (IdoA2S-GalNAc4S) proteoglycan [extracellular] | several | - | - | - Closed in the default model.
MAR07512 | chondroitin sulfate B - dermatan sulfate (IdoA2S-GalNAc4S) proteoglycan [extracellular] → chondroitin sulfate B - dermatan sulfate (IdoA2S-GalNAc4S) proteoglycan [lysosome] | several | - | - | -
MAR07523 | chondroitin sulfate C (GalNAc6S-GlcA) proteoglycan [Golgi apparatus] → chondroitin sulfate C (GalNAc6S-GlcA) proteoglycan [extracellular] | several | - | - | - Closed in the default model.
MAR07524 | chondroitin sulfate C (GalNAc6S-GlcA) proteoglycan [extracellular] → chondroitin sulfate C (GalNAc6S-GlcA) proteoglycan [lysosome] | several | - | - | -
MAR07539 | chondroitin sulfate D (GlcNAc6S-GlcA2S) proteoglycan [Golgi apparatus] → chondroitin sulfate D (GlcNAc6S-GlcA2S) proteoglycan [extracellular] | several | - | - | - Closed in the default model.
MAR07540 | chondroitin sulfate D (GlcNAc6S-GlcA2S) proteoglycan [extracellular] → chondroitin sulfate D (GlcNAc6S-GlcA2S) proteoglycan [lysosome] | several | - | - | -
MAR07555 | chondroitin sulfate E (GalNAc4,6diS-GlcA) proteoglycan [Golgi apparatus] → chondroitin sulfate E (GalNAc4,6diS-GlcA) proteoglycan [extracellular] | several | - | - | -
MAR07556 | chondroitin sulfate E (GalNAc4,6diS-GlcA) proteoglycan [extracellular] → chondroitin sulfate E (GalNAc4,6diS-GlcA) proteoglycan [lysosome] | several | - | - | -
MAR07579 | PA6 [Golgi apparatus] → PA6 [extracellular] | several | - | - | - Closed in the default model.
MAR07581 | PA6 [extracellular] → PA6 [lysosome] | several | - | - | -
MAR07583 | n2m2nmasn [Golgi apparatus] ⇌ n2m2nmasn [extracellular] | several | - | - | -
MAR07584 | n2m2nmasn [extracellular] → n2m2nmasn [lysosome] | several | - | - | -
MAR07608 | 2-acetyl-1-alkyl-sn-glycero-3-phosphocholine [cytosol] ⇌ 2-acetyl-1-alkyl-sn-glycero-3-phosphocholine [extracellular] | several | - | - | -
MAR07609 | 1-organyl-2-lyso-sn-glycero-3-phosphocholine [cytosol] ⇌ 1-organyl-2-lyso-sn-glycero-3-phosphocholine [extracellular] | several | - | - | -
MAR07634 | 3 5-hydroxy-L-tryptophan [cytosol] + 2 ATP [cytosol] + 2 H2O [cytosol] → 3 5-hydroxy-L-tryptophan [extracellular] + 2 ADP [cytosol] + 2 H+ [cytosol] + 2 Pi [cytosol] | several | - | SLC18A1 or SLC18A2 | -
MAR07635 | 3 adrenaline [cytosol] + 2 ATP [cytosol] + 2 H2O [cytosol] → 2 ADP [cytosol] + 3 adrenaline [extracellular] + 2 H+ [cytosol] + 2 Pi [cytosol] | several | - | SLC18A1 or SLC18A2 | - Closed in the default model.
MAR09192 | adrenaline [cytosol] ⇌ adrenaline [extracellular] | several | - | SLC22A2 or SLC29A4 or SLC22A1 | -
MAR07679 | 1-methylnicotinamide [cytosol] + ATP [cytosol] + H2O [cytosol] → 1-methylnicotinamide [extracellular] + ADP [cytosol] + H+ [cytosol] + Pi [cytosol] | several | - | - | - Closed in the default model.
MAR09618 | 1-methylnicotinamide [cytosol] ⇌ 1-methylnicotinamide [extracellular] | several | - | SLC22A2 or SLC22A1 | -
MAR07680 | cys-gly [extracellular] + 2 H+ [extracellular] → cys-gly [cytosol] + 2 H+ [cytosol] | several | - | SLC15A1 or SLC15A2 | -
MAR07690 | PNP [cytosol] → PNP [extracellular] | several | - | - | - Closed in the default model.
MAR07691 | ATP [cytosol] + cAMP [cytosol] + H2O [cytosol] → ADP [cytosol] + cAMP [extracellular] + H+ [cytosol] + Pi [cytosol] | several | - | ABCC5 or ABCC11 or ABCC4 | -
MAR07692 | ATP [cytosol] + cGMP [cytosol] + H2O [cytosol] → ADP [cytosol] + cGMP [extracellular] + H+ [cytosol] + Pi [cytosol] | several | - | ABCC5 or ABCC11 or ABCC4 | -
MAR07735 | heme [cytosol] → heme [extracellular] | several | - | SLC46A1 | 17129779 Closed in the default model.
MAR07774 | NAD+ [cytosol] → NAD+ [extracellular] | several | - | - | - Closed in the default model.
MAR07781 | ADP [cytosol] → ADP [extracellular] | several | - | - | - Closed in the default model.
MAR07787 | CTP [cytosol] → CTP [extracellular] | several | - | - | - Closed in the default model.
MAR07798 | CO [cytosol] ⇌ CO [extracellular] | several | - | - | -
MAR07896 | ethanolamine [cytosol] ⇌ ethanolamine [extracellular] | several | - | - | -
MAR07898 | ITP [cytosol] ⇌ ITP [extracellular] | several | - | - | -
MAR07900 | dITP [cytosol] ⇌ dITP [extracellular] | several | - | - | -
MAR07903 | malonate [cytosol] → malonate [extracellular] | several | - | - | - Closed in the default model.
MAR07904 | Na+ [extracellular] + selenate [extracellular] → Na+ [cytosol] + selenate [cytosol] | several | - | SLC13A1 | -
MAR07905 | ADP-ribose [cytosol] ⇌ ADP-ribose [extracellular] | several | - | CD38 | -
MAR07906 | dihydroneopterin [cytosol] ⇌ dihydroneopterin [extracellular] | several | - | - | -
MAR07961 | 6beta-hydroxytestosterone [cytosol] → 6beta-hydroxytestosterone [extracellular] | several | - | - | - Closed in the default model.
MAR07964 | ATP [cytosol] + estrone-glucuronide [cytosol] + H2O [cytosol] → ADP [cytosol] + estrone-glucuronide [extracellular] + H+ [cytosol] + Pi [cytosol] | several | - | ABCC3 | -
MAR07967 | androsterone-glucuronide [cytosol] + ATP [cytosol] + H2O [cytosol] → ADP [cytosol] + androsterone-glucuronide [extracellular] + H+ [cytosol] + Pi [cytosol] | several | - | ABCC1 | -
MAR07975 | 5alpha-dihydrotestosterone-sulfate [cytosol] → 5alpha-dihydrotestosterone-sulfate [extracellular] | several | - | - | - Closed in the default model.
MAR07979 | testosterone sulfate [cytosol] → testosterone sulfate [extracellular] | several | - | - | - Closed in the default model.
MAR07982 | ATP [cytosol] + etiocholan-3alpha-ol-17-one 3-glucuronide [cytosol] + H2O [cytosol] → ADP [cytosol] + etiocholan-3alpha-ol-17-one 3-glucuronide [extracellular] + H+ [cytosol] + Pi [cytosol] | several | - | ABCC1 | -
MAR07986 | 16-glucuronide-estriol [cytosol] + ATP [cytosol] + H2O [cytosol] → 16-glucuronide-estriol [extracellular] + ADP [cytosol] + H+ [cytosol] + Pi [cytosol] | several | - | ABCC1 | -
MAR07990 | 5alpha-dihydrotestosterone-glucuronide [cytosol] + ATP [cytosol] + H2O [cytosol] → 5alpha-dihydrotestosterone-glucuronide [extracellular] + ADP [cytosol] + H+ [cytosol] + Pi [cytosol] | several | - | ABCC1 | -
MAR07994 | vitamin D2 [cytosol] ⇌ vitamin D2 [extracellular] | several | - | - | -
MAR07997 | 25-hydroxyvitamin D2 [cytosol] ⇌ 25-hydroxyvitamin D2 [extracellular] | several | - | - | -
MAR08010 | calcidiol [cytosol] ⇌ calcidiol [extracellular] | several | - | - | -
MAR08023 | [protein]-L-lysine [cytosol] → [protein]-L-lysine [extracellular] | several | - | - | - Closed in the default model.
Peptide (Lysine) Nuclear Transport via Diffusion | [protein]-L-lysine [extracellular] → [protein]-L-lysine [nucleus] | several | 3.1.4.17 | - | - Closed in the default model.
MAR08024 | [protein]-L-lysine [cytosol] ⇌ [protein]-L-lysine [nucleus] | several | - | - | -
MAR08031 | debrisoquin [cytosol] ⇌ debrisoquin [extracellular] | several | - | SLC22A2 | -
MAR08033 | 4-hydroxy-debrisoquine [cytosol] ⇌ 4-hydroxy-debrisoquine [extracellular] | several | - | - | -
MAR08035 | 4-nitrocatechol [cytosol] → 4-nitrocatechol [extracellular] | several | - | - | - Closed in the default model.
MAR08039 | coumarin [cytosol] → coumarin [extracellular] | several | - | - | - Closed in the default model.
MAR08041 | umbelliferone [cytosol] → umbelliferone [extracellular] | several | - | - | - Closed in the default model.
MAR08042 | antipyrine [cytosol] ⇌ antipyrine [extracellular] | several | - | - | -
MAR08044 | edaravone [cytosol] ⇌ edaravone [extracellular] | several | - | - | -
MAR08045 | omeprazole [cytosol] ⇌ omeprazole [extracellular] | several | - | - | -
MAR08047 | 5-hydroxy-omeprazole [cytosol] ⇌ 5-hydroxy-omeprazole [extracellular] | several | - | - | -
MAR08048 | paclitaxel [cytosol] → paclitaxel [extracellular] | several | - | - | - Closed in the default model.
MAR08050 | 6-hydroxypaclitaxel [cytosol] → 6-hydroxypaclitaxel [extracellular] | several | - | - | - Closed in the default model.
MAR08051 | tolbutamide [cytosol] → tolbutamide [extracellular] | several | - | - | - Closed in the default model.
MAR08053 | 4-hydroxy-tolbutamide [cytosol] → 4-hydroxy-tolbutamide [extracellular] | several | - | - | - Closed in the default model.
MAR08054 | nifedipine [cytosol] → nifedipine [extracellular] | several | - | - | - Closed in the default model.
MAR08056 | hydroxy-nifedipine [cytosol] → hydroxy-nifedipine [extracellular] | several | - | - | - Closed in the default model.
MAR08057 | ebastine [cytosol] ⇌ ebastine [extracellular] | several | - | - | -
MAR08061 | hydroxylated-ebastine [cytosol] ⇌ hydroxylated-ebastine [extracellular] | several | - | - | -
MAR08073 | deoxyribose [cytosol] → deoxyribose [extracellular] | several | - | - | - Closed in the default model.
MAR08079 | 2-methylcitrate [cytosol] ⇌ 2-methylcitrate [extracellular] | several | - | - | -
MAR08080 | 3,4-dihydroxyphenylethyleneglycol [cytosol] ⇌ 3,4-dihydroxyphenylethyleneglycol [extracellular] | several | - | - | -
MAR08095 | norepinephrine sulfate [cytosol] → norepinephrine sulfate [extracellular] | several | - | - | -
MAR08101 | 4-nitrophenyl-sulfate [cytosol] → 4-nitrophenyl-sulfate [extracellular] | several | - | - | - Closed in the default model.
MAR08103 | 4-pyridoxate [cytosol] + ATP [cytosol] + H2O [cytosol] → 4-pyridoxate [extracellular] + ADP [cytosol] + H+ [cytosol] + Pi [cytosol] | several | - | - | -
MAR08104 | 5-alpha-dihydrotestosterone [cytosol] ⇌ 5-alpha-dihydrotestosterone [extracellular] | several | - | - | -
MAR08154 | gal-glcnac-gal-globoside [cytosol] → gal-glcnac-gal-globoside [extracellular] | several | - | - | - Closed in the default model.
MAR08158 | sialyl(1,3)-sialyl(2,6)-galactosylgloboside [cytosol] → sialyl(1,3)-sialyl(2,6)-galactosylgloboside [extracellular] | several | - | - | - Closed in the default model.
MAR08161 | sialyl(2,3)-sialyl(2,6)-galactosylgloboside [cytosol] → sialyl(2,3)-sialyl(2,6)-galactosylgloboside [extracellular] | several | - | - | - Closed in the default model.
MAR08164 | disialylgalactosylgloboside [cytosol] ⇌ disialylgalactosylgloboside [extracellular] | several | - | - | -
MAR08214 | digalactosylceramidesulfate [cytosol] → digalactosylceramidesulfate [extracellular] | several | - | - | - Closed in the default model.
MAR08223 | fucosyl-galactosylgloboside [cytosol] → fucosyl-galactosylgloboside [extracellular] | several | - | - | - Closed in the default model.
MAR08225 | acetyl-CoA [cytosol] → acetyl-CoA [Golgi apparatus] | several | - | SLC33A1 | - Closed in the default model.
MAR08229 | 9-O-acetylated-GD3 [cytosol] ⇌ 9-O-acetylated-GD3 [extracellular] | several | - | - | -
MAR08231 | 9-O-acetylated-GT3 [cytosol] → 9-O-acetylated-GT3 [extracellular] | several | - | - | - Closed in the default model.
MAR08240 | sphinganine-1-phosphate [cytosol] ⇌ sphinganine-1-phosphate [extracellular] | several | - | - | -
MAR08247 | sphingosylphosphorylcholine [cytosol] → sphingosylphosphorylcholine [extracellular] | several | - | - | - Closed in the default model.
MAR08253 | galgalgalthcrm heparan sulfate [cytosol] → galgalgalthcrm heparan sulfate [extracellular] | several | - | - | - Closed in the default model.
MAR08266 | fucacgalfucgalacglcgalgluside heparan sulfate [cytosol] ⇌ fucacgalfucgalacglcgalgluside heparan sulfate [extracellular] | several | - | - | -
MAR08270 | fucgalfucgalacglcgalgluside heparan sulfate [cytosol] ⇌ fucgalfucgalacglcgalgluside heparan sulfate [extracellular] | several | - | - | -
MAR08273 | glycolipid [cytosol] ⇌ glycolipid [extracellular] | several | - | - | -
MAR08283 | galfuc12gal14acglcgalgluside heparan sulfate [cytosol] → galfuc12gal14acglcgalgluside heparan sulfate [extracellular] | several | - | - | - Closed in the default model.
MAR08290 | type III A glycolipid [cytosol] → type III A glycolipid [extracellular] | several | - | - | - Closed in the default model.
MAR08297 | type IIIAb [cytosol] → type IIIAb [extracellular] | several | - | - | - Closed in the default model.
MAR08300 | galfucgalacglcgal14acglcgalgluside heparan sulfate [cytosol] → galfucgalacglcgal14acglcgalgluside heparan sulfate [extracellular] | several | - | - | - Closed in the default model.
MAR08304 | galgalfucfucgalacglcgalacglcgal14acglcgalgluside heparan sulfate [cytosol] → galgalfucfucgalacglcgalacglcgal14acglcgalgluside heparan sulfate [extracellular] | several | - | - | - Closed in the default model.
MAR08311 | fucfucfucgalacglc13galacglcgal14acglcgalgluside heparan sulfate [cytosol] ⇌ fucfucfucgalacglc13galacglcgal14acglcgalgluside heparan sulfate [extracellular] | several | - | - | -
MAR08313 | fucfuc132galacglcgal14acglcgalgluside heparan sulfate [cytosol] → fucfuc132galacglcgal14acglcgalgluside heparan sulfate [extracellular] | several | - | - | - Closed in the default model.
MAR08315 | fucfucfucgalacglcgal14acglcgalgluside heparan sulfate [cytosol] → fucfucfucgalacglcgal14acglcgalgluside heparan sulfate [extracellular] | several | - | - | - Closed in the default model.
MAR08321 | IV3Neu5Ac,III4Fuc-Lc4Cer [cytosol] ⇌ IV3Neu5Ac,III4Fuc-Lc4Cer [extracellular] | several | - | - | -
MAR08324 | lacto-N-fucopentaosyl-III-ceramide [cytosol] → lacto-N-fucopentaosyl-III-ceramide [extracellular] | several | - | - | - Closed in the default model.
MAR08329 | 3,8-LD1 [cytosol] ⇌ 3,8-LD1 [extracellular] | several | - | - | -
MAR08336 | III3Fuc-nLc6Cer [cytosol] ⇌ III3Fuc-nLc6Cer [extracellular] | several | - | - | -
MAR08339 | VI3NeuAc-nLc6Cer [cytosol] → VI3NeuAc-nLc6Cer [extracellular] | several | - | - | - Closed in the default model.
MAR08340 | L-arabinose [cytosol] ⇌ L-arabinose [extracellular] | several | - | - | -
MAR08343 | L-arabitol [cytosol] → L-arabitol [extracellular] | several | - | - | -
MAR08374 | chitin-component [cytosol] → chitin-component [extracellular] | several | - | - | - Closed in the default model.
MAR08408 | H2O2 [cytosol] → H2O2 [extracellular] | several | - | - | - Closed in the default model.
MAR08420 | 2,6-dimethylheptanoyl-carnitine [cytosol] → 2,6-dimethylheptanoyl-carnitine [extracellular] | several | - | - | - Closed in the default model.
MAR08520 | 1-alkyl-2-lysoglycerol-3-phosphocholine [cytosol] → 1-alkyl-2-lysoglycerol-3-phosphocholine [extracellular] | several | - | - | - Closed in the default model.
MAR08536 | tyramine-O-sulfate [cytosol] → tyramine-O-sulfate [extracellular] | several | - | - | - Closed in the default model.
MAR08567 | maltodecaose [cytosol] ⇌ maltodecaose [extracellular] | several | - | - | -
MAR08586 | maltose [cytosol] ⇌ maltose [extracellular] | several | - | SLC2A3 | -
MAR08593 | androsterone [cytosol] ⇌ androsterone [extracellular] | several | - | - | -
MAR08595 | limonene [cytosol] ⇌ limonene [extracellular] | several | - | - | -
MAR08597 | (-)-trans-carveol [cytosol] ⇌ (-)-trans-carveol [extracellular] | several | - | - | -
MAR08599 | perillyl alcohol [cytosol] → perillyl alcohol [extracellular] | several | - | - | - Closed in the default model.
MAR08600 | (+)-alpha-pinene [cytosol] → (+)-alpha-pinene [extracellular] | several | - | - | - Closed in the default model.
MAR08602 | alpha-pinene-oxide [cytosol] → alpha-pinene-oxide [extracellular] | several | - | - | - Closed in the default model.
MAR08612 | aquacob(III)alamin [extracellular] → aquacob(III)alamin [cytosol] | several | - | - | -
MAR08636 | cytosine [cytosol] ⇌ cytosine [extracellular] | several | - | SLC29A2 | -
MAR08678 | cortisol [cytosol] ⇌ cortisol [extracellular] | several | - | - | -
MAR08679 | corticosterone [cytosol] ⇌ corticosterone [extracellular] | several | - | - | -
MAR08686 | 3-mercaptolactate-cysteine-disulfide [cytosol] → 3-mercaptolactate-cysteine-disulfide [extracellular] | several | - | - | - Closed in the default model.
MAR08696 | beta-carotene [cytosol] ⇌ beta-carotene [extracellular] | several | - | - | -
MAR08723 | dopamine-3-O-sulfate [cytosol] → dopamine-3-O-sulfate [extracellular] | several | - | - | -
MAR08732 | 3 Na+ [extracellular] + selenate [extracellular] → 3 Na+ [cytosol] + selenate [cytosol] | several | - | SLC13A1 | - Closed in the default model.
MAR08760 | D-tagatose [extracellular] → D-tagatose [cytosol] | several | - | - | -
MAR08797 | phenylacetylglutamine [cytosol] ⇌ phenylacetylglutamine [extracellular] | several | - | - | -
MAR08846 | dehydroascorbic acid [cytosol] → dehydroascorbic acid [extracellular] | several | - | SLC2A3 or SLC2A1 or SLC2A4 | - Closed in the default model.
MAR08849 | 3,5,3-triiodothyronine-4-sulfate [cytosol] → 3,5,3-triiodothyronine-4-sulfate [extracellular] | several | - | - | - Closed in the default model.
MAR08850 | ATP [cytosol] + H2O [cytosol] + testosterone glucuronide [cytosol] → ADP [cytosol] + H+ [cytosol] + Pi [cytosol] + testosterone glucuronide [extracellular] | several | - | ABCC1 | -
MAR08852 | testosterone [cytosol] ⇌ testosterone [extracellular] | several | - | - | -
MAR08853 | 3 Na+ [extracellular] + thiosulfate [extracellular] → 3 Na+ [cytosol] + thiosulfate [cytosol] | several | - | SLC13A1 | - Closed in the default model.
MAR08854 | thromboxane A2 [cytosol] ⇌ thromboxane A2 [extracellular] | several | - | - | -
MAR08863 | 12-hydroxydodecanoic acid [cytosol] → 12-hydroxydodecanoic acid [extracellular] | several | - | - | - Closed in the default model.
MAR08864 | 14-hydroxytetradecanoic acid [cytosol] → 14-hydroxytetradecanoic acid [extracellular] | several | - | - | - Closed in the default model.
MAR08865 | 16-hydroxyhexadecanoic acid [cytosol] → 16-hydroxyhexadecanoic acid [extracellular] | several | - | - | - Closed in the default model.
MAR08866 | 19-hydroxytestosterone [cytosol] ⇌ 19-hydroxytestosterone [extracellular] | several | - | - | -
MAR08869 | aflatoxin B1-exo-8,9-epoxide [cytosol] ⇌ aflatoxin B1-exo-8,9-epoxide [extracellular] | several | - | - | -
MAR08870 | estradiol-17beta [cytosol] ⇌ estradiol-17beta [extracellular] | several | - | - | -
MAR08873 | IV3NeuAc,III3Fuc-nLc4Cer [cytosol] ⇌ IV3NeuAc,III3Fuc-nLc4Cer [extracellular] | several | - | - | -
MAR08878 | globoside [cytosol] ⇌ globoside [extracellular] | several | - | - | -
MAR08881 | GD1beta [cytosol] → GD1beta [extracellular] | several | - | - | - Closed in the default model.
MAR08883 | GD1c [cytosol] ⇌ GD1c [extracellular] | several | - | - | -
MAR08889 | betaine [extracellular] + 2 Na+ [extracellular] → betaine [cytosol] + 2 Na+ [cytosol] | several | - | SLC6A12 | - Closed in the default model.
MAR08892 | ATP [cytosol] + H2O [cytosol] + K+ [extracellular] → ADP [cytosol] + H+ [cytosol] + K+ [cytosol] + Pi [cytosol] | several | 3.6.3.10 | (ATP4A and ATP4B) or (ATP12A and ATP4B) | - Closed in the default model.
MAR08893 | glycerate [cytosol] → glycerate [extracellular] | several | - | - | -
MAR08896 | GP1calpha [cytosol] ⇌ GP1calpha [extracellular] | several | - | - | -
MAR08898 | GP1c [cytosol] → GP1c [extracellular] | several | - | - | - Closed in the default model.
MAR08899 | GQ1balpha [cytosol] ⇌ GQ1balpha [extracellular] | several | - | - | -
MAR08901 | GQ1b [cytosol] → GQ1b [extracellular] | several | - | - | - Closed in the default model.
MAR08903 | GT1a [cytosol] ⇌ GT1a [extracellular] | several | - | - | -
MAR08905 | 4-hydroxy-17beta-estradiol [cytosol] ⇌ 4-hydroxy-17beta-estradiol [extracellular] | several | - | - | -
MAR08907 | 4-hydroxyphenylacetate [cytosol] ⇌ 4-hydroxyphenylacetate [extracellular] | several | - | - | -
MAR08913 | lactose [Golgi apparatus] → lactose [cytosol] | several | - | - | - Closed in the default model.
MAR08763 | lactose [cytosol] → lactose [lysosome] | several | - | - | - Closed in the default model.
MAR08925 | Na+ [extracellular] + NH3 [cytosol] → Na+ [cytosol] + NH3 [extracellular] | several | - | SLC9A3 or SLC9A1 or SLC9A2 | - Closed in the default model.
MAR08927 | (1R,2S)-naphthalene 1,2-oxide [cytosol] ⇌ (1R,2S)-naphthalene 1,2-oxide [extracellular] | several | - | - | -
MAR08931 | progesterone [cytosol] ⇌ progesterone [extracellular] | several | - | - | -
MAR09173 | XTP [cytosol] ⇌ XTP [extracellular] | several | - | - | -
MAR09175 | itaconate [cytosol] → itaconate [extracellular] | several | - | - | - Closed in the default model.
MAR09176 | estriol [cytosol] ⇌ estriol [extracellular] | several | - | - | -
MAR09182 | D-arginine [cytosol] ⇌ D-arginine [extracellular] | several | - | - | -
MAR09183 | ADP-glucose [cytosol] ⇌ ADP-glucose [extracellular] | several | - | - | -
MAR09184 | ADP-mannose [cytosol] ⇌ ADP-mannose [extracellular] | several | - | - | -
MAR09185 | D-ribulose [cytosol] ⇌ D-ribulose [extracellular] | several | - | - | -
MAR09187 | glucose-1,6-bisphosphate [cytosol] ⇌ glucose-1,6-bisphosphate [extracellular] | several | - | - | -
MAR09188 | hyodeoxycholate [cytosol] → hyodeoxycholate [extracellular] | several | - | - | - Closed in the default model.
MAR09189 | glycodeoxycholate [cytosol] → glycodeoxycholate [extracellular] | several | - | - | - Closed in the default model.
MAR09193 | agmatine [cytosol] ⇌ agmatine [extracellular] | several | - | SLC22A2 | -
MAR09608 | lipoic acid [extracellular] + 2 Na+ [extracellular] → lipoic acid [cytosol] + 2 Na+ [cytosol] | several | - | SLC5A6 | -
MAR09610 | Na+ [extracellular] + succinate [extracellular] → Na+ [cytosol] + succinate [cytosol] | several | - | SLC13A2 | -
MAR09636 | L-iduronic acid [cytosol] → L-iduronic acid [extracellular] | several | - | - | -
MAR09638 | 4-aminobutanal [cytosol] ⇌ 4-aminobutanal [extracellular] | several | - | - | -
MAR09639 | alloxan [cytosol] → alloxan [extracellular] | several | - | - | - Closed in the default model.
MAR09641 | sphingosine [cytosol] ⇌ sphingosine [extracellular] | several | - | - | -
MAR09642 | ADP-ribose-2-phosphate [cytosol] ⇌ ADP-ribose-2-phosphate [extracellular] | several | - | - | -
MAR09643 | G00040 [cytosol] ⇌ G00040 [extracellular] | several | - | - | -
MAR09644 | G00079 [cytosol] → G00079 [extracellular] | several | - | - | - Closed in the default model.
MAR09645 | G00082 [cytosol] ⇌ G00082 [extracellular] | several | - | - | -
MAR09647 | V3(NeuAc)2-Gb5Cer [cytosol] ⇌ V3(NeuAc)2-Gb5Cer [extracellular] | several | - | - | -
MAR09651 | G00086 [cytosol] ⇌ G00086 [extracellular] | several | - | - | -
MAR09652 | homovanillate [cytosol] → homovanillate [extracellular] | several | - | - | - Closed in the default model.
MAR09656 | 4-hydroxyretinoic acid [cytosol] → 4-hydroxyretinoic acid [extracellular] | several | - | - | - Closed in the default model.
MAR09657 | 3-deoxy-D-glycero-D-galacto-2-nonulosonic acid [cytosol] ⇌ 3-deoxy-D-glycero-D-galacto-2-nonulosonic acid [extracellular] | several | - | - | -
MAR09659 | eumelanin [cytosol] → eumelanin [extracellular] | several | - | - | - Closed in the default model.
MAR09720 | dolichol [cytosol] → dolichol [extracellular] | several | - | - | -
MAR09728 | glycogen [cytosol] ⇌ glycogen [extracellular] | several | - | - | -
MAR04312 | D-glucitol [cytosol] ⇌ D-glucitol [extracellular] | several | - | ARCN1 or COPE or COPA or COPB1 or COPG2 or COPG1 or COPB2 | -
MAR08430 | creatine-phosphate [mitochondria] → creatine-phosphate [cytosol] | several | - | - | - Closed in the default model.
Transport of Creatine Phosphate, Extracellular (Assumed Diffusion) | creatine-phosphate [cytosol] → creatine-phosphate [extracellular] | several | - | - | - Closed in the default model.
MAR08070 | (S)-3-sulfolactate [mitochondria] → (S)-3-sulfolactate [cytosol] | several | - | - | -
MAR08071 | (S)-3-sulfolactate [cytosol] → (S)-3-sulfolactate [extracellular] | several | - | - | -
MAR09015 | SAM [cytosol] → SAM [mitochondria] | several | - | SLC25A26 | 14674884
MAR09019 | CDP [cytosol] → CDP [mitochondria] | several | - | - | -
MAR00166 | pentanoyl-CoA [cytosol] ⇌ pentanoyl-CoA [mitochondria] | several | - | - | -
MAR00172 | heptanoyl-CoA [cytosol] → heptanoyl-CoA [mitochondria] | several | - | - | - Closed in the default model.
MAR00175 | octanoyl-CoA [cytosol] ⇌ octanoyl-CoA [mitochondria] | several | - | - | -
MAR00178 | nonanoyl-CoA [cytosol] → nonanoyl-CoA [mitochondria] | several | - | - | - Closed in the default model.
MAR00182 | decanoyl-CoA [cytosol] ⇌ decanoyl-CoA [mitochondria] | several | - | - | -
MAR00185 | undecanoyl-CoA [cytosol] → undecanoyl-CoA [mitochondria] | several | - | - | - Closed in the default model.
MAR00578 | acyl-CoA pool [cytosol] → acyl-CoA pool [mitochondria] | several | - | - | 1550861
MAR00587 | CL pool [cytosol] ⇌ CL pool [mitochondria] | several | - | - | -
MAR00962 | 5(S)-HPETE [cytosol] ⇌ 5(S)-HPETE [mitochondria] | several | - | - | -
MAR01145 | 5-oxo-6-trans-LTB4 [cytosol] ⇌ 5-oxo-6-trans-LTB4 [mitochondria] | several | - | - | -
MAR01173 | 3-oxo-10(R)-hydroxy-octadeca-(6E,8E,12Z)-trienoate [cytosol] ⇌ 3-oxo-10(R)-hydroxy-octadeca-(6E,8E,12Z)-trienoate [mitochondria] | several | - | - | -
MAR01187 | 5-oxo-(6E)-12-epi-LTB4 [cytosol] ⇌ 5-oxo-(6E)-12-epi-LTB4 [mitochondria] | several | - | - | -
MAR01215 | 3-oxo-10(S)-hydroxy-octadeca-(6E,8E,12Z)-trienoate [cytosol] ⇌ 3-oxo-10(S)-hydroxy-octadeca-(6E,8E,12Z)-trienoate [mitochondria] | several | - | - | -
MAR01243 | 20-COOH-10,11-dihydro-LTB4 [cytosol] ⇌ 20-COOH-10,11-dihydro-LTB4 [mitochondria] | several | - | - | -
MAR01267 | 10,11-dihydro-LTB4-CoA [cytosol] → 10,11-dihydro-LTB4-CoA [mitochondria] | several | - | - | - Closed in the default model.
MAR01284 | 10,11-dihydro-12-epi-LTB4 [cytosol] ⇌ 10,11-dihydro-12-epi-LTB4 [mitochondria] | several | - | - | -
MAR01572 | HMG-CoA [cytosol] ⇌ HMG-CoA [mitochondria] | several | - | - | -
MAR01602 | 5beta-cholestan-3alpha,7alpha,12alpha-triol [cytosol] ⇌ 5beta-cholestan-3alpha,7alpha,12alpha-triol [mitochondria] | several | - | - | 12543708
MAR01925 | cholesterol-STAR [cytosol] → cholesterol-STAR [mitochondria] | several | - | - | - Closed in the default model.
MAR01930 | isocaproic-aldehyde [mitochondria] → isocaproic-aldehyde [cytosol] | several | - | - | -
MAR08100 | isocaproic-aldehyde [cytosol] ⇌ isocaproic-aldehyde [extracellular] | several | - | - | -
MAR01936 | pregnenolone [cytosol] ⇌ pregnenolone [mitochondria] | several | - | - | -
MAR01994 | 11-deoxycortisol [cytosol] → 11-deoxycortisol [mitochondria] | several | - | - | 15583024 Closed in the default model.
MAR01997 | cortisol [cytosol] ⇌ cortisol [mitochondria] | several | - | - | -
MAR02008 | 11-deoxycorticosterone [cytosol] → 11-deoxycorticosterone [mitochondria] | several | - | - | 15583024
MAR02012 | aldosterone [mitochondria] → aldosterone [cytosol] | several | - | - | -
MAR02013 | aldosterone [cytosol] ⇌ aldosterone [extracellular] | several | - | - | -
MAR02065 | estrone-2,3-quinone [cytosol] ⇌ estrone-2,3-quinone [mitochondria] | several | - | - | -
MAR02080 | estrone-3,4-quinone [cytosol] ⇌ estrone-3,4-quinone [mitochondria] | several | - | - | -
MAR02094 | 17beta-estradiol-3,4-quinone [cytosol] + H+ [inner mitochondria] → 17beta-estradiol-3,4-quinone [mitochondria] + H+ [mitochondria] | several | - | - | -
MAR02105 | 17beta-estradiol-2,3-quinone [cytosol] ⇌ 17beta-estradiol-2,3-quinone [mitochondria] | several | - | - | -
MAR03762 | 2-methyl-3-oxopropanoate [cytosol] → 2-methyl-3-oxopropanoate [mitochondria] | several | - | - | - Closed in the default model.
MAR03789 | methylmalonate [cytosol] ⇌ methylmalonate [mitochondria] | several | - | - | -
MAR03818 | L-glutamate 5-semialdehyde [cytosol] → L-glutamate 5-semialdehyde [mitochondria] | several | - | - | - Closed in the default model.
MAR03946 | H2O2 [cytosol] → H2O2 [mitochondria] | several | - | - | - Closed in the default model.
MAR03954 | aminoacetone [mitochondria] → aminoacetone [cytosol] | several | - | - | -
Assumed Passive Diffusion into Extracellular Space | aminoacetone [extracellular] ⇌ aminoacetone [cytosol] | several | - | - | -
MAR04205 | thiamin-PP [cytosol] + H+ [inner mitochondria] → H+ [mitochondria] + thiamin-PP [mitochondria] | several | - | - | - Closed in the default model.
MAR04266 | nicotinamide D-ribonucleotide [cytosol] → nicotinamide D-ribonucleotide [mitochondria] | several | - | - | - Closed in the default model.
MAR04684 | phenylacetaldehyde [cytosol] + H+ [inner mitochondria] → H+ [mitochondria] + phenylacetaldehyde [mitochondria] | several | - | - | - Closed in the default model.
MAR04720 | pantetheine [cytosol] → pantetheine [mitochondria] | several | - | - | - Closed in the default model.
MAR04729 | N-pantothenoylcysteine [cytosol] ⇌ N-pantothenoylcysteine [mitochondria] | several | - | - | -
MAR04738 | 2-aminoadipate 6-semialdehyde [cytosol] + L-2-aminoadipate [mitochondria] → 2-aminoadipate 6-semialdehyde [mitochondria] + L-2-aminoadipate [cytosol] | several | - | - | - Closed in the default model.
MAR04754 | protoporphyrinogen IX [cytosol] → protoporphyrinogen IX [mitochondria] | several | - | ABCB6 | -
MAR04756 | protoporphyrin [cytosol] ⇌ protoporphyrin [mitochondria] | several | - | ABCB6 | -
MAR04760 | heme [cytosol] ⇌ heme [mitochondria] | several | - | ABCB6 | 17785948
MAR04843 | GDP [cytosol] + GTP [mitochondria] → GDP [mitochondria] + GTP [cytosol] | several | - | ALDH3A1 or ALDH3B2 or ALDH1A3 | 11078702 Closed in the default model.
MAR04850 | dUMP [mitochondria] → dUMP [cytosol] | several | - | - | 12657464, 14519855, 16194150 Closed in the default model.
MAR07859 | dUMP [cytosol] ⇌ dUMP [nucleus] | several | - | - | -
MAR04870 | malonate [cytosol] + Pi [mitochondria] → malonate [mitochondria] + Pi [cytosol] | several | - | SLC25A10 | 14598172, 10585886, 4424886, 4441366, 5099217, 8329439
MAR04874 | NH3 [cytosol] → NH3 [mitochondria] | several | - | - | 3888072 Closed in the default model.
MAR04888 | H2O [cytosol] → H2O [mitochondria] | several | - | AQP8 | 3888072, 4684694 Closed in the default model.
MAR04898 | O2 [cytosol] ⇌ O2 [mitochondria] | several | - | - | -
MAR04905 | ATP [cytosol] + Pi [mitochondria] → ATP [mitochondria] + Pi [cytosol] | several | - | - | 8132483
MAR04914 | CoA [cytosol] ⇌ CoA [mitochondria] | several | - | SLC25A16 or SLC25A42 | 14598172, 19429682
MAR04922 | CO2 [cytosol] → CO2 [mitochondria] | several | - | - | 3888072, 911815 Closed in the default model.
MAR04951 | urea [cytosol] ⇌ urea [mitochondria] | several | - | AQP9 | 10505683, 10747366, 11546670, 12571750, 12856182, 8514890, 9124577
MAR04979 | thymine [cytosol] → thymine [mitochondria] | several | - | - | 12838422, 168203, 3728675, 8438778, 12006583, 14747464, 16595656, 17187757, 17279066, 6778226, 7479738, 7419607, 1260500
MAR04998 | dGMP [mitochondria] → dGMP [cytosol] | several | - | - | -
MAR05014 | dihydrothymine [mitochondria] → dihydrothymine [cytosol] | several | - | - | 1260500
Transport of 5, 6-Dihydrothymine, Sodium Symport | dihydrothymine [cytosol] + Na+ [cytosol] ⇌ Na+ [extracellular] + dihydrothymine [extracellular] | several | 3.1.1.4 | - | -
Transport of 5, 6-Dihydrothymine, Diffusion | dihydrothymine [cytosol] → dihydrothymine [extracellular] | several | 3.1.1.4 | - | - Closed in the default model.
MAR05022 | NH4+ [cytosol] → NH4+ [mitochondria] | several | - | RHAG or RHBG or RHCG | - Closed in the default model.
MAR05036 | guanosine [mitochondria] → guanosine [cytosol] | several | - | SLC29A1 | 12838422, 12006583, 14747464, 16595656, 17187757, 17279066, 7479738
MAR05037 | guanosine [cytosol] → guanosine [extracellular] | several | - | SLC29A1 or SLC29A2 | 12838422, 12006583, 14747464, 16595656, 17187757, 17279066, 7479738 Closed in the default model.

Subsystem: Transport reactions